Pathway: Folate transport and metabolism - Yersinia pestis Shasta
KEGG pathway ypv04981
Organism: Yersinia pestis Shasta (Prokaryotes > Bacteria > Enterobacteria > Yersinia)
Projected from a reference pathway through KEGG orthologs, so not all of it need apply to this organism.
Class: Organismal Systems > Digestive system

[Genes]
- BZ15_2663: 5-formyltetrahydrofolate cyclo-ligase [K01934; EC 6.3.3.2]
- folA (BZ15_3084): dihydrofolate reductase [K00287; EC 1.5.1.3]
- BZ15_623: beta-eliminating lyase family protein [K00600; EC 2.1.2.1]
- thyA (BZ15_2790): thymidylate synthase [K00560; EC 2.1.1.45]
- metH (BZ15_4014): methionine synthase [K00548; EC 2.1.1.13]
